AGORA2 Salmonella enterica subsp enterica serovar Montevideo str 531954: Reactions with no subsystem
Organism: Salmonella enterica subsp enterica serovar Montevideo str 531954
34 reactions and 23 genes.

- ADP [cytosol] + 4 proton [periplasm] + hydrogenphosphate [cytosol] => ATP [cytosol] + Water [cytosol] + 3 proton [cytosol]. ATP synthase (four protons for one ATP), periplasmatic, no gene assigned.
- 2 proton [cytosol] + 0.5 O2 [cytosol] + Ubiquinol-8 [cytosol] => Water [cytosol] + 2 proton [periplasm] + Ubiquinone-8 [cytosol]. cytochrome oxidase bd (ubiquinol-8: 2 protons), periplasmatic, no gene assigned.
- Formate [cytosol] + 3 proton [cytosol] + Ubiquinone-8 [cytosol] => Carbon dioxide [cytosol] + 2 proton [periplasm] + Ubiquinol-8 [cytosol]. formate dehydrogenase (quinone-8: 2 protons), periplasmatic, no gene assigned.
- 2 Fe2+ + proton + Nicotinamide adenine dinucleotide <=> 2 Fe3+ + Nicotinamide adenine dinucleotide - reduced in the cytosol. Fe2 NAD oxidoreductase, encoded by SEEM954_RS30860.
- 0.0079397 10-Formyltetrahydrofolate + 0.0079397 2-Demethylmenaquinone 8 + 0.0079397 5-Methyltetrahydrofolate + 0.0079397 acyl carrier protein + 0.0018061 Peptidoglycan polymer (n subunits) + 0.0079397 Adenosylcobalamin + 0.26756 L-alanine + 0.0079397 S-Adenosyl-L-methionine + 0.1934 L-arginine + 0.14833 L-asparagine + 0.14833 L-aspartate + 41.2914 ATP + 0.0079397 calcium(2+) + 0.0079397 Chloride + 0.0085871 cardiolipin (tetraoctadecanoyl, n-C18:0) + 0.0085871 cardiolipin (14-methyl-hexadecanoyl, anteiso-C17) + 0.0085871 cardiolipin (15-methyl-hexadecanoyl, iso-C17) + 0.0079397 Coenzyme A + 0.0079397 Co2+ + 0.025039 core oligosaccharide lipid A + 0.026124 CTP + 0.0079397 Cu2+ + 0.056954 L-cysteine + 0.012764 dATP + 0.014108 dCTP + 0.014108 dGTP + DNA replication + 0.012764 dTTP + 0.0079397 Flavin adenine dinucleotide oxidized + 0.0079397 Fe2+ + 0.0079397 Fe3+ + 0.261 L-glutamine + 0.261 L-glutamate + 0.40933 Glycine + 0.0079397 Reduced glutathione + 0.042403 GTP + 41.257 proton + 0.081948 L-histidine + 0.27043 L-isoleucine + 0.0079397 potassium + 0.02504 KDO(2)-lipid IV(A) with laurate + 0.34746 L-leucine + 0.3237 L-lysine + 0.1135 L-methionine + 0.0079397 magnesium + 0.0079397 Mn2+ + 0.0079397 Menaquinone 8 + 0.0079397 Nicotinamide adenine dinucleotide + 0.0079397 Nicotinamide adenine dinucleotide phosphate + 0.0085871 phosphatidylethanolamine (dioctadecanoyl, n-C18:0) + 0.0085871 Phosphatidylethanolamine (14-methyl-hexadecanoyl, anteiso-C17) + 0.0085871 Phosphatidylethanolamine (15-methyl-hexadecanoyl, iso-C17) + 0.0085871 Phosphatidylglycerol (dioctadecanoyl, n-C18:0) + 0.0085871 Phosphatidylglycerol (14-methyl-hexadecanoyl, anteiso-C17) + 0.0085871 Phosphatidylglycerol (15-methyl-hexadecanoyl, iso-C17) + 0.17619 L-phenylalanine + 0.0079397 Protoheme + 0.16103 L-proline + Protein biosynthesis + 0.0079397 Putrescine + 0.0079397 Pyridoxal 5-phosphate + 0.0079397 Ubiquinone-8 + 0.0079397 Riboflavin + RNA transcription + 0.21675 L-serine + 0.0079397 Siroheme + 0.0079397 sulfate + 0.0079397 Spermidine + 0.0079397 5,6,7,8-Tetrahydrofolate + 0.0079397 Thiamine diphosphate + 0.18684 L-threonine + 0.054496 L-tryptophan + 0.11104 L-tyrosine + 0.0018061 Undecaprenyl diphosphate + 0.028225 UTP + 0.30772 L-valine + 0.0079397 Zinc => 0.0072242 Peptidoglycan polymer (n-1 subunits) + 41.257 ADP + 0.0079397 apoprotein + Produced biomass + 0.0079397 Cobinamide + 0.0079397 5,6-Dimethylbenzimidazole + 45.354 Water + 41.2491 hydrogenphosphate + 0.18489 Diphosphate in the cytosol. bio1, no gene assigned.
- proton + Nicotinamide adenine dinucleotide - reduced + Riboflavin => Nicotinamide adenine dinucleotide + Reduced riboflavin in the cytosol. flavin reductase (NAD) (EC 1.5.1.36, 1.5.1.41), encoded by SEEM954_RS29435.
- Reduced ferredoxin + Nicotinamide adenine dinucleotide phosphate => Oxidized ferredoxin + proton + Nicotinamide adenine dinucleotide phosphate - reduced in the cytosol. frdo (EC 1.18.1.2), encoded by SEEM954_RS26190 or WP_000796304.1.
- Hydrogen [cytosol] + 2 proton [cytosol] + Ubiquinone-8 [cytosol] => 2 proton [periplasm] + Ubiquinol-8 [cytosol]. hydrogenase (ubiquinone-8: 2 protons), periplasmatic, no gene assigned.
- proton + Nicotinamide adenine dinucleotide - reduced + Ubiquinone-8 => Nicotinamide adenine dinucleotide + Ubiquinol-8 in the cytosol. NADH dehydrogenase (ubiquinone-8 ) (EC 1.6.5.3), encoded by SEEM954_RS32240 or WP_000211053.1.
- 4.5 proton [cytosol] + Nicotinamide adenine dinucleotide - reduced [cytosol] + Ubiquinone-8 [cytosol] => 3.5 proton [periplasm] + Nicotinamide adenine dinucleotide [cytosol] + Ubiquinol-8 [cytosol]. NADH dehydrogenase (ubiquinone-8 & 3.5 protons), periplasmatic, no gene assigned.
- 2 proton [cytosol] + Nitrate [cytosol] + Ubiquinol-8 [cytosol] => Water [cytosol] + 2 proton [periplasm] + Nitrite [cytosol] + Ubiquinone-8 [cytosol]. Nitrate reductase (Ubiquinol-8), periplasmatic, no gene assigned.
- 5 proton + 3 Nicotinamide adenine dinucleotide - reduced + Nitrite => 2 Water + 3 Nicotinamide adenine dinucleotide + Ammonium in the cytosol. nitrite Reductase (NADH) (EC 1.7.1.15), encoded by 745022.3.301_49.peg.
- 5 proton + 3 Nicotinamide adenine dinucleotide phosphate - reduced + Nitrite => 2 Water + 3 Nicotinamide adenine dinucleotide phosphate + Ammonium in the cytosol. Nitrite reductase (NADP) (EC 1.7.1.4), encoded by 745022.3.301_49.peg.
- 6 Ferricytochrome c + 2 Water + Ammonium <=> 6 Ferrocytochrome C + 8 proton + Nitrite in the cytosol. Cytochrome c nitrite reductase (EC 1.7.2.2), encoded by SEEM954_RS27020.
- Nitrate [periplasm] + Ubiquinol-8 [cytosol] => Water [periplasm] + Nitrite [periplasm] + Ubiquinone-8 [cytosol]. Respiratory nitrate reductase, periplasmic (Ubiquinol), periplasmatic, no gene assigned.
- 2 proton [periplasm] + 3 Menaquinol 8 [cytosol] + Nitrite [periplasm] => 2 Water [periplasm] + 3 Menaquinone 8 [cytosol] + Ammonium [periplasm]. Ammonia-forming cytochrome c nitrite reductase, periplasmic (Menaquinol), periplasmatic, no gene assigned.
- Hydrogen [cytosol] + 2 proton [cytosol] + Menaquinone 8 [cytosol] => 2 proton [periplasm] + Menaquinol 8 [cytosol]. Hydrogenase (menaquinone8: 2 protons), periplasmatic, no gene assigned.
- 4 proton [cytosol] + Menaquinol 8 [cytosol] + 0.5 O2 [cytosol] => Water [cytosol] + 4 proton [periplasm] + Menaquinone 8 [cytosol]. Cytochrome oxidase, proton pump (Menaquinol), periplasmatic, no gene assigned.
- proton + Menaquinone 8 + Nicotinamide adenine dinucleotide - reduced => Menaquinol 8 + Nicotinamide adenine dinucleotide in the cytosol. NADH dehydrogenase (menaquinone-8 & 0 protons) (EC 1.6.5.3), encoded by WP_000211053.1 or SEEM954_RS32240.
- 2 proton [cytosol] + Menaquinol 8 [cytosol] + 0.5 O2 [cytosol] => Water [cytosol] + 2 proton [periplasm] + Menaquinone 8 [cytosol]. cytochrome oxidase bd (menaquinol-8: 2 protons), periplasmatic, no gene assigned.
- Dimethyl sulfoxide + Menaquinol 8 => Dimethyl sulfide + Water + Menaquinone 8 in the cytosol. Dimethyl sulfoxide reductase (Menaquinol 8) (EC 1.8.5.3), encoded by (SEEM954_RS27165 or SEEM954_RS39585) and (SEEM954_RS39590 or SEEM954_RS27160 or SEEM954_RS31300) and (SEEM954_RS27170 or SEEM954_RS31310 or SEEM954_RS39580).
- Dimethyl sulfoxide [periplasm] + Menaquinol 8 [cytosol] => Dimethyl sulfide [periplasm] + Water [periplasm] + Menaquinone 8 [cytosol]. Dimethyl sulfoxide reductase (Menaquinol), periplasmatic, no gene assigned.
- 2 proton [cytosol] + Menaquinol 8 [cytosol] + Nitrate [cytosol] => Water [cytosol] + 2 proton [periplasm] + Menaquinone 8 [cytosol] + Nitrite [cytosol]. Nitrate reductase (Menaquinol-8), periplasmatic, no gene assigned.
- Menaquinol 8 [cytosol] + Nitrate [periplasm] => Water [periplasm] + Menaquinone 8 [cytosol] + Nitrite [periplasm]. Respiratory nitrate reductase, periplasmic (Menaquinol), periplasmatic, no gene assigned.
- 2 proton [periplasm] + Nitrite [periplasm] + 3 Ubiquinol-8 [cytosol] => 2 Water [periplasm] + Ammonium [periplasm] + 3 Ubiquinone-8 [cytosol]. Ammonia-forming cytochrome c nitrite reductase, periplasmic (Ubiquinol), periplasmatic, no gene assigned.
- proton + Menaquinol 8 + Trimethylamine N-oxide => Water + Menaquinone 8 + trimethylamine in the cytosol. Trimethylamine N-oxide reductase (menaquinol 8) (EC 1.6.6.9), encoded by (SEEM954_RS39580 or SEEM954_RS27170 or SEEM954_RS31310) and (SEEM954_RS27165 or SEEM954_RS39585) and (SEEM954_RS27160 or SEEM954_RS39590 or SEEM954_RS31300).
- proton [periplasm] + Menaquinol 8 [cytosol] + Trimethylamine N-oxide [periplasm] => Water [periplasm] + Menaquinone 8 [cytosol] + trimethylamine [periplasm]. Trimethylamine N-oxide reductase menaquinol 8 (extracellular) irreversible, periplasmatic, no gene assigned.
- 2-Demethylmenaquinol 8 [cytosol] + proton [periplasm] + Trimethylamine N-oxide [periplasm] <=> 2-Demethylmenaquinone 8 [cytosol] + Water [periplasm] + trimethylamine [periplasm]. Trimethylamine N-oxide reductase demethylmenaquinol 8 (extracellular), periplasmatic, no gene assigned.
- 2-Demethylmenaquinone 8 + Hydrogen => 2-Demethylmenaquinol 8 in the cytosol. Hydrogenase (Demethylmenaquinone-8: 2 protons) (EC 1.12.99.6), encoded by (SEEM954_RS35175 or SEEM954_RS41930 or SEEM954_RS33925) and (SEEM954_RS35170 or SEEM954_RS33930 or SEEM954_RS41945).
- 2-Demethylmenaquinol 8 + Dimethyl sulfoxide => 2-Demethylmenaquinone 8 + Dimethyl sulfide + Water in the cytosol. Dimethyl sulfoxide reductase (Demethylmenaquinol 8) (EC 1.8.5.3), encoded by (SEEM954_RS39585 or SEEM954_RS27165) and (SEEM954_RS31300 or SEEM954_RS27160 or SEEM954_RS39590) and (SEEM954_RS39580 or SEEM954_RS27170 or SEEM954_RS31310).
- 2-Demethylmenaquinone 8 + proton + Nicotinamide adenine dinucleotide - reduced => 2-Demethylmenaquinol 8 + Nicotinamide adenine dinucleotide in the cytosol. NADH dehydrogenase (demethylmenaquinone-8 & 0 protons) (EC 1.6.5.3), encoded by SEEM954_RS32240 or WP_000211053.1.
- 2-Demethylmenaquinol 8 [cytosol] + Dimethyl sulfoxide [periplasm] => 2-Demethylmenaquinone 8 [cytosol] + Dimethyl sulfide [periplasm] + Water [periplasm]. Dimethyl sulfoxide reductase (2-demethylmenaquinone), periplasmatic, no gene assigned.
- 2-Demethylmenaquinol 8 + proton + Trimethylamine N-oxide => 2-Demethylmenaquinone 8 + Water + trimethylamine in the cytosol. Trimethylamine N-oxide reductase (demethylmenaquinol 8) (EC 1.6.6.9), encoded by (SEEM954_RS39580 or SEEM954_RS27170 or SEEM954_RS31310) and (SEEM954_RS39585 or SEEM954_RS27165) and (SEEM954_RS31300 or SEEM954_RS39590 or SEEM954_RS27160).
- Glycerol 3-phosphate + Chinone <=> Dihydroxyacetone phosphate + Hydroquinone in the cytosol. sn-glycerol 3-phosphate:quinone oxidoreductase, encoded by WP_000448178.1.

Genes: SEEM954_RS27165, SEEM954_RS39585, SEEM954_RS39590, SEEM954_RS27160, SEEM954_RS31300, SEEM954_RS27170, SEEM954_RS31310, SEEM954_RS39580, SEEM954_RS30860, SEEM954_RS29435, SEEM954_RS26190, WP_000796304.1, SEEM954_RS35175, SEEM954_RS41930, SEEM954_RS33925, SEEM954_RS35170, SEEM954_RS33930, SEEM954_RS41945, WP_000211053.1, SEEM954_RS32240, 745022.3.301_49.peg, SEEM954_RS27020, WP_000448178.1